*Valine, leucine, and isoleucine degradation in Leishmania major strain Friedlin
Subsystem of iAC560modified (desmondlun/MOST), a genome-scale metabolic model of Leishmania major strain Friedlin. It holds 19 reactions and 15 genes.

- 2 Methyl 3 acetoacetyl CoA + Coenzyme A → Acetyl CoA + Propanoyl CoA in the mitochondria. acetyl-CoA C-acyltransferase (2-Methyl-3-acetoacetyl-CoA) (EC 2.3.1.16), encoded by LmjF31.1640 or LmjF23.0690 or LmjF31.1630.
- Acetaldehyde + H2O + Nicotinamide adenine dinucleotide → Acetate + 2 H + Nicotinamide adenine dinucleotide reduced in the mitochondria. aldehyde dehydrogenase (NAD), mitochondrial (EC 1.2.1.3), encoded by LmjF25.1120.
- D Glucurone + 2 H2O + Nicotinamide adenine dinucleotide → D Glucarate + 3 H + Nicotinamide adenine dinucleotide reduced in the mitochondria. aldehyde dehydrogenase (D-Glucuronolactone, NADH) (EC 1.2.1.3), encoded by LmjF25.1120.
- H2O + S Methylmalonate semialdehyde + Nicotinamide adenine dinucleotide → 2 H + Methylmalonate + Nicotinamide adenine dinucleotide reduced in the mitochondria. aldehyde dehydrogenase (methylmalonate semialdehyde, NAD) (EC 1.2.1.3), encoded by LmjF25.1120.
- H2O + Indole 3 acetaldehyde + Nicotinamide adenine dinucleotide → 2 H + Indole 3 acetate + Nicotinamide adenine dinucleotide reduced in the mitochondria. aldehyde dehydrogenase (NAD), mitochondrial (EC 1.2.1.3), encoded by LmjF25.1120 and LmjF25.1120.
- H2O + S 3 Hydroxyisobutyryl CoA → 3 Hydroxy 2 methylpropanoate + Coenzyme A + 2 H in the mitochondria. 3-hydroxyisobutyryl-CoA hydrolase (EC 3.1.2.4), encoded by LmjF32.3670 or LmjF32.3660 or LmjF32.3650.
- 2 Oxoglutarate + L Isoleucine ⇌ S 3 Methyl 2 oxopentanoate + L Glutamate in the mitochondria. isoleucine transaminase, mitochondrial (EC 2.6.1.42), encoded by LmjF27.2030.
- S 3 Methyl 2 oxopentanoate + H + Lipoamide → S 2 Methylbutanoyl dihydrolipoamide + CO2 in the mitochondria. 3-Methyl-2-oxopentanoate:lipoamide oxidoreductase(decarboxylating and acceptor-2-methylpropanoylating) (EC 1.2.4.4), encoded by LmjF21.1430.
- S 2 Methylbutanoyl dihydrolipoamide + Coenzyme A → 2 Methylbutanoyl CoA + Dihydrolipoamide in the mitochondria. S-(2-Methylbutanoyl)-dihydrolipoamide, encoded by LmjF05.0180 or LmjF25.0020.
- 2 Oxoglutarate + L Leucine ⇌ 4 Methyl 2 oxopentanoate + L Glutamate in the mitochondria. leucine transaminase, mitochondrial (EC 2.6.1.42), encoded by LmjF27.2030.
- 4 Methyl 2 oxopentanoate + H + Lipoamide → S 3 Methylbutanoyl dihydrolipoamide + CO2 in the mitochondria. 3-methyl-2-oxobutanoate dehydrogenase (2-methylpropanoyl-transferring). (EC 1.2.4.4), encoded by LmjF21.1430.
- S 3 Methylbutanoyl dihydrolipoamide + Coenzyme A → Dihydrolipoamide + Isovaleryl CoA in the mitochondria. S-(3-Methylbutanoyl)-dihydrolipoamide, encoded by LmjF25.0020 or LmjF05.0180.
- FAD + Isovaleryl CoA → 3 Methylbut 2 enoyl CoA + FADH2 in the mitochondria. isovaleryl-coA dehydrogenase (EC 1.3.99.10), encoded by LmjF27.0930.
- 3 Methylbut 2 enoyl CoA + ATP + Bicarbonate → 3 Methylglutaconyl CoA + ADP + H + Phosphate in the mitochondria. Methylcrotonoyl-CoA carboxylase (EC 6.4.1.4), encoded by LmjF11.0590 and LmjF31.3130.
- 2 Oxoglutarate + L Valine ⇌ 3 Methyl 2 oxobutanoate + L Glutamate in the mitochondria. valine transaminase (EC 2.6.1.42), encoded by LmjF27.2030.
- 3 Methyl 2 oxobutanoate + H + Lipoamide → S 2 Methylpropanoyl dihydrolipoamide + CO2 in the mitochondria. 3-Methyl-2-oxobutanoate:lipoamide oxidoreductase(decarboxylating and acceptor-2-methylpropanoylating) (EC 1.2.4.4), encoded by LmjF21.1430.
- S 2 Methylpropanoyl dihydrolipoamide + Coenzyme A → Dihydrolipoamide + Isobutyryl CoA in the mitochondria. S-(2-Methylpropanoyl)-dihydrolipoamide, encoded by LmjF25.0020 or LmjF05.0180.
- 3 Methylglutaconyl CoA + H2O ⇌ Hydroxymethylglutaryl CoA in the cytosol. methylglutaconyl-CoA hydratase, no gene assigned.
- R Methylmalonyl CoA ⇌ S Methylmalonyl CoA in the mitochondria. methylmalonyl-CoA epimerase (EC 5.1.99.1), encoded by LmjF26.0020.

Genes: LmjF05.0180, LmjF25.0020, LmjF31.1640, LmjF23.0690, LmjF31.1630, LmjF27.0930, LmjF25.1120, LmjF32.3670, LmjF32.3660, LmjF32.3650, LmjF27.2030, LmjF11.0590, LmjF31.3130, LmjF26.0020, LmjF21.1430